KBase model GCF_000737595.1: Carbon fixation in photosynthetic organisms
Organism: Synechococcus sp. KORDI-52
6 reactions and 9 genes.
The model file names no subsystems; reactions are grouped by the subsystem or pathway that their identifiers have in BiGG, VMH, KEGG or MetaCyc, so a group may be only a fragment of its pathway.

1. ATP:D-ribulose-5-phosphate 1-phosphotransferase, EC 2.7.1.19
   ATP + D-Ribulose5-phosphate ⇌ ADP + H+ + D-Ribulose 1,5-bisphosphate  (cytosol)
   Genes: KR52_RS06635

2. 3-phospho-D-glycerate carboxy-lyase (dimerizing; D-ribulose-1,5-bisphosphate-forming), EC 4.1.1.39
   H2O + CO2 + D-Ribulose 1,5-bisphosphate ⇌ 2 H+ + 2 3-Phosphoglycerate  (cytosol)
   Genes: KR52_RS11995 or KR52_RS11990

3. Sedoheptulose 1,7-bisphosphate D-glyceraldehyde-3-phosphate-lyase, EC 4.1.2.-, 4.1.2.13
   Sedoheptulose 1,7-bisphosphate ⇌ Glycerone-phosphate + D-Erythrose4-phosphate  (cytosol)
   Genes: KR52_RS06670 or KR52_RS06665

4. D-Fructose 6-phosphate:D-glyceraldehyde-3-phosphate glycolaldehyde transferase, EC 2.2.1.1
   D-fructose-6-phosphate + Glyceraldehyde3-phosphate ⇌ D-Xylulose5-phosphate + D-Erythrose4-phosphate  (cytosol)
   Genes: KR52_RS01765

5. Sedoheptulose 1,7-bisphosphate 1-phosphohydrolase, EC 3.1.3.11, 3.1.3.37
   H2O + Sedoheptulose 1,7-bisphosphate → Phosphate + Sedoheptulose7-phosphate  (cytosol)
   Genes: KR52_RS09575

6. D-fructose-6-phosphate D-erythrose-4-phosphate-lyase (adding phosphate; acetyl-phosphate-forming), EC 4.1.2.22
   Phosphate + D-fructose-6-phosphate → H2O + Acetylphosphate + D-Erythrose4-phosphate  (cytosol)
   Genes: KR52_RS10275 and KR52_RS01690

Genes: KR52_RS06635, KR52_RS06670, KR52_RS06665, KR52_RS09575, KR52_RS11995, KR52_RS11990, KR52_RS10275, KR52_RS01690, KR52_RS01765